cyanate degradation in an organism or community that the file does not name
Subsystem of output (mishakula-group/BioEMMA_article), a genome-scale metabolic model of an organism or community that the file does not name. It holds 5 reactions and 6 genes.

reaction | equation | compartment | EC | gene rule | PMID
carbonate hydro-lyase (carbon-dioxide-forming) | H+ + H2CO3 ⇌ H2O + CO2 | cytosol | 4.2.1.1 | BJKHBEAE_01019 and (BJKHBEAE_01023 or BJKHBEAE_01028) and BJKHBEAE_01029 | -
Cyanate C-N-lyase | H+ + H2CO3 + Cyanate → CO2 + Carbamate | cytosol | 4.2.1.104 | BJKHBEAE_03354 | -
carbamate hydro-lyase | 2 H+ + Carbamate ⇌ CO2 + NH3 | cytosol | 3.5.1.110 | BJKHBEAE_03354 or BJKHBEAE_03608 | -
carbamate hydro-lyase | H2O + Cyanate → Carbamate | cytosol | 4.2.1.104 | BJKHBEAE_03354 | -
Cyanate aminohydrolase | 3 H+ + H2CO3 + Cyanate → 2 CO2 + NH3 | cytosol | 4.2.1.104 | BJKHBEAE_03354 | -

Genes: BJKHBEAE_01019, BJKHBEAE_01023, BJKHBEAE_01028, BJKHBEAE_01029, BJKHBEAE_03354, BJKHBEAE_03608